Pathway: Biosynthesis of nucleotide sugars - Numida meleagris (helmeted guineafowl)
KEGG pathway nmel01250
Organism: Numida meleagris (helmeted guineafowl) (Eukaryotes > Animals > Birds > Galliformes)
The steps and any description are KEGG's general ones. This genome's genes are matched to them by orthology.
Class: Pathway map

[CMP-Neu5Ac/Neu5Gc biosynthesis, animals, UDP-GlcNAc => CMP-Neu5Ac => CMP-Neu5Gc (module M00955, complete in this genome)]
(1) UDP-N-acetyl-alpha-D-glucosamine => N-Acetyl-D-mannosamine. UDP-N-acetyl-alpha-D-glucosamine + H2O <=> N-Acetyl-D-mannosamine + UDP (R00414, EC 3.2.1.183). Catalysed by bifunctional UDP-N-acetylglucosamine 2-epimerase / N-acetylmannosamine kinase: GNE (110389421).
(2) N-Acetyl-D-mannosamine => N-Acetyl-D-mannosamine 6-phosphate. ATP + N-Acetyl-D-mannosamine <=> ADP + N-Acetyl-D-mannosamine 6-phosphate (R02705, EC 2.7.1.60). Catalysed by bifunctional UDP-N-acetylglucosamine 2-epimerase / N-acetylmannosamine kinase: GNE.
(3) N-Acetyl-D-mannosamine 6-phosphate => N-Acetylneuraminate 9-phosphate. N-Acetylneuraminate 9-phosphate + Orthophosphate <=> N-Acetyl-D-mannosamine 6-phosphate + Phosphoenolpyruvate + H2O (R04435, EC 2.5.1.56, 2.5.1.57). Catalysed by sialic acid synthase: NANS (110389693).
(4) N-Acetylneuraminate 9-phosphate => N-Acetylneuraminate. N-Acetylneuraminate 9-phosphate + H2O <=> N-Acetylneuraminate + Orthophosphate (R01805, EC 3.1.3.29). Catalysed by N-acylneuraminate-9-phosphatase: NANP (110397139).
(5) N-Acetylneuraminate <=> CMP-N-acetylneuraminate. CTP + N-Acetylneuraminate <=> Diphosphate + CMP-N-acetylneuraminate (R01117, EC 2.7.7.43). Catalysed by N-acylneuraminate/3-deoxy-D-glycero-D-galacto-nononate cytidylyltransferase: CMAS (110396222).
(6) CMP-N-acetylneuraminate <=> CMP-N-glycoloylneuraminate. Reaction R01115. No gene is listed for this step.

[UDP-GlcNAc biosynthesis, eukaryotes, Fru-6P => UDP-GlcNAc (module M00892, complete in this genome)]
(1) D-Fructose 6-phosphate => D-Glucosamine 6-phosphate. L-Glutamine + D-Fructose 6-phosphate <=> L-Glutamate + D-Glucosamine 6-phosphate (R00768, EC 2.6.1.16). Catalysed by glutamine---fructose-6-phosphate transaminase (isomerizing): GFPT1 (110387069), GFPT2 (110405487).
(2) D-Glucosamine 6-phosphate => N-Acetyl-D-glucosamine 6-phosphate. Acetyl-CoA + D-Glucosamine 6-phosphate <=> CoA + N-Acetyl-D-glucosamine 6-phosphate (R02058, EC 2.3.1.4). Catalysed by glucosamine-phosphate N-acetyltransferase: GNPNAT1 (110401407).
(3) N-Acetyl-D-glucosamine 6-phosphate <=> N-Acetyl-alpha-D-glucosamine 1-phosphate (R08193, EC 5.4.2.3). Catalysed by phosphoacetylglucosamine mutase: PGM3 (110396180).
(4) N-Acetyl-alpha-D-glucosamine 1-phosphate => UDP-N-acetyl-alpha-D-glucosamine. UTP + N-Acetyl-alpha-D-glucosamine 1-phosphate <=> Diphosphate + UDP-N-acetyl-alpha-D-glucosamine (R00416, EC 2.7.7.23). Catalysed by UDP-N-acetylglucosamine/UDP-N-acetylgalactosamine diphosphorylase: UAP1 (110402342), UAP1L1 (110406842).

[UDP-Glc biosynthesis, Glc => UDP-Glc (module M00549, complete in this genome)]
(1) alpha-D-Glucose => alpha-D-Glucose 6-phosphate. ATP + alpha-D-Glucose <=> ADP + alpha-D-Glucose 6-phosphate (R01786, EC 2.7.1.1, 2.7.1.2). Catalysed by hexokinase: HK2 (110387156), 110399272, 110399274, 110405141; glucokinase: GCK (110387119).
(2) alpha-D-Glucose 6-phosphate => D-Glucose 1-phosphate. D-Glucose 1-phosphate <=> alpha-D-Glucose 6-phosphate (R00959, EC 5.4.2.2). Catalysed by phosphoglucomutase: PGM1 (110402844); phosphoglucomutase / phosphopentomutase: PGM2 (110397320).
(3) D-Glucose 1-phosphate => UDP-glucose. UTP + D-Glucose 1-phosphate <=> Diphosphate + UDP-glucose (R00289, EC 2.7.7.9). Catalysed by UTP--glucose-1-phosphate uridylyltransferase: UGP2 (110395438).

[GDP-Man biosynthesis, Man => GDP-Man (module M01015, complete in this genome)]
(1) D-Mannose => D-Mannose 6-phosphate. ATP + D-Mannose <=> ADP + D-Mannose 6-phosphate (R01326, EC 2.7.1.1). Catalysed by hexokinase: HK2, 110399272, 110399274, 110405141.
(2) D-Mannose 6-phosphate <=> D-Mannose 1-phosphate (R01818, EC 5.4.2.8). Catalysed by phosphomannomutase: PMM1 (110392144), PMM2 (110405786).
(3) D-Mannose 1-phosphate => GDP-mannose. GTP + D-Mannose 1-phosphate <=> Diphosphate + GDP-mannose (R00885, EC 2.7.7.13). Catalysed by mannose-1-phosphate guanylyltransferase: GMPPA (110399195), GMPPB (110405010).

[UDP-Gal biosynthesis, Gal => UDP-Gal (module M00554, complete in this genome)]
(1) alpha-D-Galactose => alpha-D-Galactose 1-phosphate. ATP + alpha-D-Galactose <=> ADP + alpha-D-Galactose 1-phosphate (R01092, EC 2.7.1.6). Catalysed by galactokinase: GALK1 (110407297).
(2) alpha-D-Galactose 1-phosphate => UDP-alpha-D-galactose. UDP-glucose + alpha-D-Galactose 1-phosphate <=> D-Glucose 1-phosphate + UDP-alpha-D-galactose (R00955, EC 2.7.7.12). Catalysed by UDPglucose--hexose-1-phosphate uridylyltransferase: GALT (110390026).

[GDP-L-Fuc biosynthesis, GDP-Man => GDP-L-Fuc (module M01016, complete in this genome)]
(1) GDP-mannose => GDP-4-dehydro-6-deoxy-D-mannose. GDP-mannose <=> GDP-4-dehydro-6-deoxy-D-mannose + H2O (R00888, EC 4.2.1.47). Catalysed by GDPmannose 4,6-dehydratase: GMDS (110393414).
(2) GDP-4-dehydro-6-deoxy-D-mannose => GDP-L-fucose. GDP-L-fucose + NADP+ <=> GDP-4-dehydro-6-deoxy-D-mannose + NADPH + H+ (R05692, EC 1.1.1.271). Catalysed by GDP-L-fucose synthase: GFUS (110394049).

[GDP-L-Fuc biosynthesis, L-Fuc => GDP-L-Fuc (module M01001, complete in this genome)]
(1) L-Fucose => L-Fucose 1-phosphate. ATP + L-Fucose <=> ADP + L-Fucose 1-phosphate (R03161, EC 2.7.1.52). Catalysed by fucokinase: FCSK (110404250).
(2) L-Fucose 1-phosphate => GDP-L-fucose. GTP + L-Fucose 1-phosphate <=> Diphosphate + GDP-L-fucose (R01951, EC 2.7.7.30). Catalysed by fucose-1-phosphate guanylyltransferase: FPGT (110402682).

[UDP-Xyl/L-Ara biosynthesis, UDP-Glc => UDP-Xyl => UDP-L-Ala (module M00997, partly present)]
(1) UDP-glucose => UDP-glucuronate. UDP-glucose + H2O + 2 NAD+ <=> UDP-glucuronate + 2 NADH + 2 H+ (R00286, EC 1.1.1.22). Catalysed by UDPglucose 6-dehydrogenase: UGDH (110397691).
(2) UDP-glucuronate => UDP-D-xylose. UDP-glucuronate <=> UDP-D-xylose + CO2 (R01384, EC 4.1.1.35). Catalysed by UDP-glucuronate decarboxylase: UXS1 (110406970).
(3) UDP-D-xylose <=> UDP-L-arabinose. Reaction R01473. No gene is listed for this step.

[Further reactions]
* dTDP-glucose => dTDP-4-oxo-6-deoxy-D-glucose. dTDP-glucose <=> dTDP-4-oxo-6-deoxy-D-glucose + H2O (R06513, EC 4.2.1.46). Catalysed by dTDP-glucose 4,6-dehydratase: TGDS (110408165).
* D-Fructose 6-phosphate <=> D-Mannose 6-phosphate. D-Mannose 6-phosphate <=> D-Fructose 6-phosphate (R00772, EC 5.3.1.8). Catalysed by mannose-6-phosphate isomerase: MPI (110403747).
* N-Acetyl-alpha-D-galactosamine 1-phosphate => UDP-N-acetyl-D-galactosamine. UTP + N-Acetyl-alpha-D-galactosamine 1-phosphate <=> Diphosphate + UDP-N-acetyl-D-galactosamine (R10183, EC 2.7.7.83). Catalysed by UDP-N-acetylglucosamine/UDP-N-acetylgalactosamine diphosphorylase: UAP1, UAP1L1.
* D-Mannose 6-phosphate => 3-Deoxy-D-glycero-D-galacto-non-2-ulopyranosonate 9-phosphate. Phosphoenolpyruvate + D-Mannose 6-phosphate + H2O <=> 3-Deoxy-D-glycero-D-galacto-non-2-ulopyranosonate 9-phosphate + Orthophosphate (R11439, EC 2.5.1.132). Catalysed by sialic acid synthase: NANS.
* 3-Deoxy-D-glycero-D-galacto-non-2-ulopyranosonate => CMP-3-deoxy-D-glycero-D-galacto-non-2-ulopyranosonate. CTP + 3-Deoxy-D-glycero-D-galacto-non-2-ulopyranosonate <=> Diphosphate + CMP-3-deoxy-D-glycero-D-galacto-non-2-ulopyranosonate (R11441, EC 2.7.7.92). Catalysed by N-acylneuraminate/3-deoxy-D-glycero-D-galacto-nononate cytidylyltransferase: CMAS.
* N-Acetyl-D-glucosamine => N-Acetyl-D-glucosamine 6-phosphate. ATP + N-Acetyl-D-glucosamine <=> ADP + N-Acetyl-D-glucosamine 6-phosphate (R01201, EC 2.7.1.59). Catalysed by N-acetylglucosamine kinase: NAGK (110398174).
* UDP-glucose <=> UDP-alpha-D-galactose (R00291, EC 5.1.3.2). Catalysed by UDP-glucose 4-epimerase: GALE (110387304).
* alpha-D-Glucose 6-phosphate <=> D-Fructose 6-phosphate (R13199, EC 5.3.1.9). Catalysed by glucose-6-phosphate isomerase: GPI (110404446).
* D-Fructose => D-Fructose 6-phosphate. ATP + D-Fructose <=> ADP + D-Fructose 6-phosphate (R00760, EC 2.7.1.1). Catalysed by hexokinase: HK2, 110399272, 110399274, 110405141.
* D-Glucosamine => D-Glucosamine 6-phosphate. ATP + D-Glucosamine <=> ADP + D-Glucosamine 6-phosphate (R01961, EC 2.7.1.1). Catalysed by hexokinase: HK2, 110399272, 110399274, 110405141.
* N-Acetyl-D-galactosamine => N-Acetyl-alpha-D-galactosamine 1-phosphate. N-Acetyl-D-galactosamine + ATP <=> N-Acetyl-alpha-D-galactosamine 1-phosphate + ADP (R08967, EC 2.7.1.157). Catalysed by N-acetylgalactosamine kinase: GALK2 (110404050).

[Modules complete in this genome]
* UDP-Glc biosynthesis, Glc => UDP-Glc (M00549)
* UDP-Gal biosynthesis, Gal => UDP-Gal (M00554)
* UDP-GlcNAc biosynthesis, eukaryotes, Fru-6P => UDP-GlcNAc (M00892)
* CMP-Neu5Ac/Neu5Gc biosynthesis, animals, UDP-GlcNAc => CMP-Neu5Ac => CMP-Neu5Gc (M00955)
* GDP-L-Fuc biosynthesis, GDP-Man => GDP-L-Fuc (M01016)
* UDP-GlcNAc biosynthesis, GlcNAc => UDP-GlcNAc (M01003)
* GDP-Man biosynthesis, Man => GDP-Man (M01015)
* GDP-L-Fuc biosynthesis, L-Fuc => GDP-L-Fuc (M01001)
* GDP-Man biosynthesis, Fru-6P => GDP-Man (M01000)
